Biosynthesis of cofactors - Flavobacterium humidisoli (part 1 of 2)
KEGG pathway fhu01240
Organism: Flavobacterium humidisoli (Prokaryotes > Bacteria > Bacteroidota > Flavobacterium)
Derived from the reference map by orthology, which does not show that the pathway is active here.
Class: Pathway map

Heme biosynthesis, plants and bacteria, glutamate => heme (module M00121, complete in this genome):
(1) L-Glutamate => L-Glutamyl-tRNA(Glu). tRNA(Glu) + L-Glutamate + ATP <=> L-Glutamyl-tRNA(Glu) + Diphosphate + AMP (R05578, EC 6.1.1.17). Catalysed by glutamyl-tRNA synthetase: gltX (M0M44_05185).
(2) L-Glutamyl-tRNA(Glu) => (S)-4-Amino-5-oxopentanoate. L-Glutamyl-tRNA(Glu) + NADPH + H+ <=> (S)-4-Amino-5-oxopentanoate + tRNA(Glu) + NADP+ (R04109, EC 1.2.1.70). Catalysed by glutamyl-tRNA reductase: hemA (M0M44_04905).
(3) (S)-4-Amino-5-oxopentanoate => 5-Aminolevulinate. 5-Aminolevulinate <=> (S)-4-Amino-5-oxopentanoate (R02272, EC 5.4.3.8). Catalysed by glutamate-1-semialdehyde 2,1-aminomutase: hemL (M0M44_09900).
(4) 5-Aminolevulinate => Porphobilinogen. 2 5-Aminolevulinate <=> Porphobilinogen + 2 H2O (R00036, EC 4.2.1.24). Catalysed by porphobilinogen synthase: hemB (M0M44_04960).
(5) Porphobilinogen => Hydroxymethylbilane. 4 Porphobilinogen + H2O <=> Hydroxymethylbilane + 4 Ammonia (R00084, EC 2.5.1.61). Catalysed by hydroxymethylbilane synthase: hemC (M0M44_04910).
(6) Hydroxymethylbilane => Uroporphyrinogen III. Hydroxymethylbilane <=> Uroporphyrinogen III + H2O (R03165, EC 4.2.1.75). Catalysed by uroporphyrinogen-III synthase: M0M44_03115, M0M44_04915.
(7) Uroporphyrinogen III => Coproporphyrinogen III. Uroporphyrinogen III <=> Coproporphyrinogen III + 4 CO2 (R03197, EC 4.1.1.37). Catalysed by uroporphyrinogen decarboxylase: hemE (M0M44_04920).
(8) Coproporphyrinogen III => Protoporphyrinogen IX. Coproporphyrinogen III + Oxygen <=> Protoporphyrinogen IX + 2 CO2 + 2 H2O (R03220, EC 1.3.3.3). Catalysed by coproporphyrinogen III oxidase: hemF (M0M44_04935). Alternatively: Coproporphyrinogen III + 2 S-Adenosyl-L-methionine <=> Protoporphyrinogen IX + 2 CO2 + 2 L-Methionine + 2 5'-Deoxyadenosine (R06895, EC 1.3.98.3). Catalysed by oxygen-independent coproporphyrinogen III oxidase: hemN (M0M44_14240).
(9) Protoporphyrinogen IX => Protoporphyrin. Protoporphyrinogen IX + 3 Acceptor <=> Protoporphyrin + 3 Reduced acceptor (R12605, EC 1.3.99.-). Catalysed by protoporphyrinogen IX oxidase: M0M44_04885.
(10) Protoporphyrin => Heme. Protoporphyrin + Fe2+ <=> Heme + 2 H+ (R00310, EC 4.98.1.1). Catalysed by protoporphyrin/coproporphyrin ferrochelatase: hemH (M0M44_04890).

Pyrimidine ribonucleotide biosynthesis, UMP => UDP/UTP,CDP/CTP (module M00052, complete in this genome):
(1) UMP <=> UDP. ATP + UMP <=> ADP + UDP (R00158, EC 2.7.4.22). Catalysed by uridylate kinase: pyrH (M0M44_03205).
(2) UDP <=> UTP. ATP + UDP <=> ADP + UTP (R00156, EC 2.7.4.6). Catalysed by nucleoside-diphosphate kinase: M0M44_23340.
(3) UTP => CTP. ATP + UTP + Ammonia <=> ADP + Orthophosphate + CTP (R00571, EC 6.3.4.2). Catalysed by CTP synthase: M0M44_13400. Alternatively: ATP + UTP + L-Glutamine + H2O <=> ADP + Orthophosphate + CTP + L-Glutamate (R00573, EC 6.3.4.2). Catalysed by CTP synthase: M0M44_13400.
(4) CTP <=> CDP. ATP + CDP <=> ADP + CTP (R00570, EC 2.7.4.6). Catalysed by nucleoside-diphosphate kinase: M0M44_23340.

NAD biosynthesis, aspartate => quinolinate => NAD (module M00115, complete in this genome):
(1) L-Aspartate => Iminoaspartate. L-Aspartate + Oxygen <=> Iminoaspartate + Hydrogen peroxide (R00481, EC 1.4.3.16). Catalysed by L-aspartate oxidase: nadB (M0M44_18310).
(2) Iminoaspartate => Quinolinate. Quinolinate + 2 H2O + Orthophosphate <=> Iminoaspartate + Glycerone phosphate (R04292, EC 2.5.1.72). Catalysed by quinolinate synthase: nadA (M0M44_18305).
(3) Quinolinate => Nicotinate D-ribonucleotide. Nicotinate D-ribonucleotide + Diphosphate + CO2 <=> Quinolinate + 5-Phospho-alpha-D-ribose 1-diphosphate (R03348, EC 2.4.2.19). Catalysed by nicotinate-nucleotide pyrophosphorylase (carboxylating): nadC (M0M44_14890).
(4) Nicotinate D-ribonucleotide => Deamino-NAD+. ATP + Nicotinate D-ribonucleotide <=> Diphosphate + Deamino-NAD+ (R03005, EC 2.7.7.18). Catalysed by nicotinate-nucleotide adenylyltransferase: nadD (M0M44_03990).
(5) Deamino-NAD+ => NAD+. ATP + Deamino-NAD+ + Ammonia <=> AMP + Diphosphate + NAD+ (R00189, EC 6.3.1.5). Catalysed by NAD+ synthase: nadE (M0M44_09245).

Pantothenate biosynthesis, valine/L-aspartate => pantothenate (module M00119, complete in this genome):
(1) L-Valine <=> 3-Methyl-2-oxobutanoic acid. L-Valine + 2-Oxoglutarate <=> 3-Methyl-2-oxobutanoic acid + L-Glutamate (R01214, EC 2.6.1.42). Catalysed by branched-chain amino acid aminotransferase: M0M44_00730, M0M44_22190.
(2) 3-Methyl-2-oxobutanoic acid => 2-Dehydropantoate. 5,10-Methylenetetrahydrofolate + 3-Methyl-2-oxobutanoic acid + H2O <=> Tetrahydrofolate + 2-Dehydropantoate (R01226, EC 2.1.2.11). Catalysed by 3-methyl-2-oxobutanoate hydroxymethyltransferase: panB (M0M44_21885).
(3) 2-Dehydropantoate => (R)-Pantoate. (R)-Pantoate + NADP+ <=> 2-Dehydropantoate + NADPH + H+ (R02472, EC 1.1.1.169). Catalysed by 2-dehydropantoate 2-reductase: M0M44_08825, M0M44_16575.
(4) New starting compound: L-Aspartate => beta-Alanine. L-Aspartate <=> beta-Alanine + CO2 (R00489, EC 4.1.1.11). Catalysed by aspartate 1-decarboxylase: M0M44_04365.
(5) (R)-Pantoate + beta-Alanine => Pantothenate. ATP + (R)-Pantoate + beta-Alanine <=> AMP + Diphosphate + Pantothenate (R02473, EC 6.3.2.1). Catalysed by pantoate--beta-alanine ligase: panC (M0M44_04360).

Coenzyme A biosynthesis, pantothenate => CoA (module M00120, complete in this genome):
(1) Pantothenate => D-4'-Phosphopantothenate. ATP + Pantothenate <=> ADP + D-4'-Phosphopantothenate (R03018, EC 2.7.1.33). Catalysed by type III pantothenate kinase: M0M44_07300.
(2) D-4'-Phosphopantothenate => (R)-4'-Phosphopantothenoyl-L-cysteine. CTP + D-4'-Phosphopantothenate + L-Cysteine <=> CMP + Diphosphate + (R)-4'-Phosphopantothenoyl-L-cysteine (R04231, EC 6.3.2.5). Catalysed by phosphopantothenoylcysteine decarboxylase / phosphopantothenate---cysteine ligase: coaBC (M0M44_14995).
(3) (R)-4'-Phosphopantothenoyl-L-cysteine => Pantetheine 4'-phosphate. (R)-4'-Phosphopantothenoyl-L-cysteine <=> Pantetheine 4'-phosphate + CO2 (R03269, EC 4.1.1.36). Catalysed by phosphopantothenoylcysteine decarboxylase / phosphopantothenate---cysteine ligase: coaBC.
(4) Pantetheine 4'-phosphate => Dephospho-CoA. ATP + Pantetheine 4'-phosphate <=> Diphosphate + Dephospho-CoA (R03035, EC 2.7.7.3). Catalysed by pantetheine-phosphate adenylyltransferase: coaD (M0M44_14600).
(5) Dephospho-CoA => CoA. ATP + Dephospho-CoA <=> ADP + CoA (R00130, EC 2.7.1.24). Catalysed by dephospho-CoA kinase: coaE (M0M44_15025).

Adenine ribonucleotide biosynthesis, IMP => ADP,ATP (module M00049, complete in this genome):
(1) IMP => N6-(1,2-Dicarboxyethyl)-AMP. GTP + IMP + L-Aspartate <=> GDP + Orthophosphate + N6-(1,2-Dicarboxyethyl)-AMP (R01135, EC 6.3.4.4). Catalysed by adenylosuccinate synthase: M0M44_04025, M0M44_12620.
(2) N6-(1,2-Dicarboxyethyl)-AMP => AMP. N6-(1,2-Dicarboxyethyl)-AMP <=> Fumarate + AMP (R01083, EC 4.3.2.2). Catalysed by adenylosuccinate lyase: purB (M0M44_23530).
(3) AMP => ADP. ATP + AMP <=> 2 ADP (R00127, EC 2.7.4.3). Catalysed by adenylate kinase: M0M44_02075, M0M44_02645.
(4) ADP => ATP. ATP + NDP <=> ADP + Nucleoside triphosphate (R00331, EC 2.7.4.6). Catalysed by nucleoside-diphosphate kinase: M0M44_23340.

Lipoic acid biosynthesis, plants and bacteria, octanoyl-ACP => dihydrolipoyl-E2/H (module M00881, complete in this genome):
(1) Octanoyl-[acp] => [Lipoyl-carrier protein E2]-N6-octanoyl-L-lysine. Octanoyl-[acp] + Lipoyl-carrier protein E2 <=> [Lipoyl-carrier protein E2]-N6-octanoyl-L-lysine + Acyl-carrier protein (R12427, EC 2.3.1.181). Catalysed by lipoyl(octanoyl) transferase: lipB (M0M44_09985).
(2) [Lipoyl-carrier protein E2]-N6-octanoyl-L-lysine => Enzyme N6-(dihydrolipoyl)lysine. [Lipoyl-carrier protein E2]-N6-octanoyl-L-lysine + [Fe-S] cluster scaffold protein carrying a [4Fe-4S]2+ cluster + 2 S-Adenosyl-L-methionine + 2 Reduced [2Fe-2S] ferredoxin + 8 H+ <=> Enzyme N6-(dihydrolipoyl)lysine + [Fe-S] cluster scaffold protein + 2 Hydrogen sulfide + 4 Fe2+ + 2 L-Methionine + 2 5'-Deoxyadenosine + 2 Oxidized [2Fe-2S] ferredoxin (R12423, EC 2.8.1.8). Catalysed by lipoyl synthase: lipA (M0M44_01130).
(3) From the substrate of step 1: Octanoyl-[acp] => [Glycine cleavage system H]-N6-octanoyl-L-lysine. Octanoyl-[acp] + Glycine cleavage system H <=> [Glycine cleavage system H]-N6-octanoyl-L-lysine + Acyl-carrier protein (R12428, EC 2.3.1.181). Catalysed by lipoyl(octanoyl) transferase: lipB.
(4) [Glycine cleavage system H]-N6-octanoyl-L-lysine => Dihydrolipoylprotein. [Glycine cleavage system H]-N6-octanoyl-L-lysine + [Fe-S] cluster scaffold protein carrying a [4Fe-4S]2+ cluster + 2 S-Adenosyl-L-methionine + 2 Reduced [2Fe-2S] ferredoxin + 8 H+ <=> Dihydrolipoylprotein + [Fe-S] cluster scaffold protein + 2 Hydrogen sulfide + 4 Fe2+ + 2 L-Methionine + 2 5'-Deoxyadenosine + 2 Oxidized [2Fe-2S] ferredoxin (R12424, EC 2.8.1.8). Catalysed by lipoyl synthase: lipA.

Riboflavin biosynthesis, plants and bacteria, GTP => riboflavin/FMN/FAD (module M00125, partly present):
(1) GTP => 2,5-Diamino-6-(5-phospho-D-ribosylamino)pyrimidin-4(3H)-one. GTP + 4 H2O <=> Formate + 2,5-Diamino-6-(5-phospho-D-ribosylamino)pyrimidin-4(3H)-one + 2 Orthophosphate (R00425, EC 3.5.4.25). Catalysed by 3,4-dihydroxy 2-butanone 4-phosphate synthase / GTP cyclohydrolase II: ribB (M0M44_12045).
(2) 2,5-Diamino-6-(5-phospho-D-ribosylamino)pyrimidin-4(3H)-one => 5-Amino-6-(5'-phosphoribosylamino)uracil. 2,5-Diamino-6-(5-phospho-D-ribosylamino)pyrimidin-4(3H)-one + H2O <=> 5-Amino-6-(5'-phosphoribosylamino)uracil + Ammonia (R03459, EC 3.5.4.26). Catalysed by diaminohydroxyphosphoribosylaminopyrimidine deaminase / 5-amino-6-(5-phosphoribosylamino)uracil reductase: ribD (M0M44_23745).
(3) 5-Amino-6-(5'-phosphoribosylamino)uracil => 5-Amino-6-(5'-phospho-D-ribitylamino)uracil. 5-Amino-6-(5'-phospho-D-ribitylamino)uracil + NADP+ <=> 5-Amino-6-(5'-phosphoribosylamino)uracil + NADPH + H+ (R03458, EC 1.1.1.193). Catalysed by diaminohydroxyphosphoribosylaminopyrimidine deaminase / 5-amino-6-(5-phosphoribosylamino)uracil reductase: ribD.
(4) 5-Amino-6-(5'-phospho-D-ribitylamino)uracil => 5-Amino-6-(1-D-ribitylamino)uracil. Reaction R07280. No gene is listed for this step.
(5) New starting compound: D-Ribulose 5-phosphate => L-3,4-Dihydroxybutan-2-one 4-phosphate. D-Ribulose 5-phosphate <=> L-3,4-Dihydroxybutan-2-one 4-phosphate + Formate (R07281, EC 4.1.99.12). Catalysed by 3,4-dihydroxy 2-butanone 4-phosphate synthase: ribB (M0M44_19125); 3,4-dihydroxy 2-butanone 4-phosphate synthase / GTP cyclohydrolase II: ribB.
(6) 5-Amino-6-(1-D-ribitylamino)uracil + L-3,4-Dihydroxybutan-2-one 4-phosphate => 6,7-Dimethyl-8-(D-ribityl)lumazine. 5-Amino-6-(1-D-ribitylamino)uracil + L-3,4-Dihydroxybutan-2-one 4-phosphate <=> 6,7-Dimethyl-8-(D-ribityl)lumazine + 2 H2O + Orthophosphate (R04457, EC 2.5.1.78). Catalysed by 6,7-dimethyl-8-ribityllumazine synthase: ribH (M0M44_01050).
(7) 6,7-Dimethyl-8-(D-ribityl)lumazine => Riboflavin. 2 6,7-Dimethyl-8-(D-ribityl)lumazine <=> Riboflavin + 5-Amino-6-(1-D-ribitylamino)uracil (R00066, EC 2.5.1.9). Catalysed by riboflavin synthase: M0M44_03455.
(8) Riboflavin => FMN. ATP + Riboflavin <=> ADP + FMN (R00549, EC 2.7.1.26). Catalysed by riboflavin kinase / FMN adenylyltransferase: M0M44_04255.
(9) FMN => FAD. ATP + FMN <=> Diphosphate + FAD (R00161, EC 2.7.7.2). Catalysed by riboflavin kinase / FMN adenylyltransferase: M0M44_04255.

Tetrahydrofolate biosynthesis, GTP => THF (module M00126, partly present):
(1) GTP => Formamidopyrimidine nucleoside triphosphate. GTP + H2O <=> Formamidopyrimidine nucleoside triphosphate (R00428, EC 3.5.4.16). Catalysed by GTP cyclohydrolase IA: folE (M0M44_12805).
(2) Formamidopyrimidine nucleoside triphosphate => 2,5-Diaminopyrimidine nucleoside triphosphate. Formamidopyrimidine nucleoside triphosphate + H2O <=> 2,5-Diaminopyrimidine nucleoside triphosphate + Formate (R05046, EC 3.5.4.16). Catalysed by GTP cyclohydrolase IA: folE.
(3) 2,5-Diaminopyrimidine nucleoside triphosphate <=> 2,5-Diamino-6-(5'-triphosphoryl-3',4'-trihydroxy-2'-oxopentyl)-amino-4-oxopyrimidine (R05048, EC 3.5.4.16). Catalysed by GTP cyclohydrolase IA: folE.
(4) 2,5-Diamino-6-(5'-triphosphoryl-3',4'-trihydroxy-2'-oxopentyl)-amino-4-oxopyrimidine => 7,8-Dihydroneopterin 3'-triphosphate. 7,8-Dihydroneopterin 3'-triphosphate + H2O <=> 2,5-Diamino-6-(5'-triphosphoryl-3',4'-trihydroxy-2'-oxopentyl)-amino-4-oxopyrimidine (R04639, EC 3.5.4.16). Catalysed by GTP cyclohydrolase IA: folE.
(5) 7,8-Dihydroneopterin 3'-triphosphate => Dihydroneopterin phosphate. Reaction R04638. No gene is listed for this step.
(6) Dihydroneopterin phosphate => 7,8-Dihydroneopterin. Reaction R04621. No gene is listed for this step.
Alternative to steps 5-6: 7,8-Dihydroneopterin 3'-triphosphate => 7,8-Dihydroneopterin. 7,8-Dihydroneopterin 3'-triphosphate + 3 H2O <=> 7,8-Dihydroneopterin + 3 Orthophosphate (R04620, EC 3.1.3.1). Catalysed by alkaline phosphatase: M0M44_10690.
(7) 7,8-Dihydroneopterin => 6-(Hydroxymethyl)-7,8-dihydropterin. 7,8-Dihydroneopterin <=> Glycolaldehyde + 6-(Hydroxymethyl)-7,8-dihydropterin (R03504, EC 4.1.2.25). Catalysed by 7,8-dihydroneopterin aldolase/epimerase/oxygenase: folB (M0M44_05230).
(8) 6-(Hydroxymethyl)-7,8-dihydropterin => 6-Hydroxymethyl-7,8-dihydropterin diphosphate. Reaction R03503. No gene is listed for this step.
(9) From the product of step 7: 6-(Hydroxymethyl)-7,8-dihydropterin => Dihydropteroate. 6-(Hydroxymethyl)-7,8-dihydropterin + 4-Aminobenzoate <=> Dihydropteroate + H2O (R03066, EC 2.5.1.15). Catalysed by dihydropteroate synthase: folP (M0M44_14845).
(10) From the product of step 8: 6-Hydroxymethyl-7,8-dihydropterin diphosphate => Dihydropteroate. 6-Hydroxymethyl-7,8-dihydropterin diphosphate + 4-Aminobenzoate <=> Diphosphate + Dihydropteroate (R03067, EC 2.5.1.15). Catalysed by dihydropteroate synthase: folP.
(11) Dihydropteroate => Dihydrofolate. ATP + Dihydropteroate + L-Glutamate <=> ADP + Orthophosphate + Dihydrofolate (R02237, EC 6.3.2.12, 6.3.2.17). Catalysed by dihydrofolate synthase / folylpolyglutamate synthase: M0M44_02245.
(12) Dihydrofolate <=> Tetrahydrofolate. Tetrahydrofolate + NAD+ <=> Dihydrofolate + NADH + H+ (R00936, EC 1.5.1.3). Catalysed by dihydrofolate reductase: M0M44_07570. Alternatively: Tetrahydrofolate + NADP+ <=> Dihydrofolate + NADPH + H+ (R00939, EC 1.5.1.3). Catalysed by dihydrofolate reductase: M0M44_07570.

Menaquinone biosynthesis, chorismate (+ polyprenyl-PP) => menaquinol (module M00116, partly present):
(1) Chorismate <=> Isochorismate. Reaction R01717. No gene is listed for this step.
(2) Isochorismate => 2-Succinyl-5-enolpyruvyl-6-hydroxy-3-cyclohexene-1-carboxylate. Isochorismate + 2-Oxoglutarate <=> 2-Succinyl-5-enolpyruvyl-6-hydroxy-3-cyclohexene-1-carboxylate + CO2 (R08165, EC 2.2.1.9). Catalysed by 2-succinyl-5-enolpyruvyl-6-hydroxy-3-cyclohexene-1-carboxylate synthase: menD (M0M44_17745).
(3) 2-Succinyl-5-enolpyruvyl-6-hydroxy-3-cyclohexene-1-carboxylate => (1R,6R)-6-Hydroxy-2-succinylcyclohexa-2,4-diene-1-carboxylate. Reaction R08166. No gene is listed for this step.
(4) (1R,6R)-6-Hydroxy-2-succinylcyclohexa-2,4-diene-1-carboxylate => 2-Succinylbenzoate. 2-Succinylbenzoate + H2O <=> (1R,6R)-6-Hydroxy-2-succinylcyclohexa-2,4-diene-1-carboxylate (R04031, EC 4.2.1.113). Catalysed by o-succinylbenzoate synthase: M0M44_17710.
(5) 2-Succinylbenzoate => 2-Succinylbenzoyl-CoA. ATP + 2-Succinylbenzoate + CoA <=> AMP + Diphosphate + 2-Succinylbenzoyl-CoA (R04030, EC 6.2.1.26). Catalysed by o-succinylbenzoate---CoA ligase: M0M44_22250.
(6) 2-Succinylbenzoyl-CoA => 1,4-Dihydroxy-2-naphthoyl-CoA. 2-Succinylbenzoyl-CoA <=> 1,4-Dihydroxy-2-naphthoyl-CoA + H2O (R07263, EC 4.1.3.36). Catalysed by naphthoate synthase: M0M44_17730.
(7) 1,4-Dihydroxy-2-naphthoyl-CoA => 1,4-Dihydroxy-2-naphthoate. 1,4-Dihydroxy-2-naphthoyl-CoA + H2O <=> 1,4-Dihydroxy-2-naphthoate + CoA (R07262, EC 3.1.2.28). Catalysed by 1,4-dihydroxy-2-naphthoyl-CoA hydrolase: M0M44_21935.
(8) 1,4-Dihydroxy-2-naphthoate + all-trans-Polyprenyl diphosphate => Demethylmenaquinol. all-trans-Polyprenyl diphosphate + 1,4-Dihydroxy-2-naphthoate <=> Demethylmenaquinol + Diphosphate + CO2 (R10757, EC 2.5.1.74). Catalysed by 1,4-dihydroxy-2-naphthoate polyprenyltransferase: menA (M0M44_17725).
(9) Demethylmenaquinol => Menaquinol. Demethylmenaquinol + S-Adenosyl-L-methionine <=> Menaquinol + S-Adenosyl-L-homocysteine (R09736, EC 2.1.1.163). Catalysed by demethylmenaquinone methyltransferase / 2-methoxy-6-polyprenyl-1,4-benzoquinol methylase: ubiE (M0M44_07565).

Cobalamin biosynthesis, cobyrinate a,c-diamide => cobalamin (module M00122, partly present):
(1) Cob(II)yrinate a,c diamide => Adenosyl cobyrinate a,c diamide. 2 ATP + 2 Cob(II)yrinate a,c diamide + [Reduced NADPH---hemoprotein reductase] <=> 2 Triphosphate + 2 Adenosyl cobyrinate a,c diamide + [Oxidized NADPH---hemoprotein reductase] (R12184, EC 2.5.1.17). Catalysed by cob(I)alamin adenosyltransferase: M0M44_23485.
(2) Adenosyl cobyrinate a,c diamide => Adenosyl cobyrinate hexaamide. Reaction R05225. No gene is listed for this step.
(3) Adenosyl cobyrinate hexaamide => Adenosyl cobinamide. Reaction R07302. No gene is listed for this step.
(4) Adenosyl cobinamide => Adenosyl cobinamide phosphate. Adenosyl cobinamide + ATP <=> Adenosyl cobinamide phosphate + ADP (R05221, EC 2.7.1.156). Catalysed by adenosylcobinamide kinase / adenosylcobinamide-phosphate guanylyltransferase: cobU (M0M44_00455). Alternatively: Adenosyl cobinamide + GTP <=> Adenosyl cobinamide phosphate + GDP (R06558, EC 2.7.1.156). Catalysed by adenosylcobinamide kinase / adenosylcobinamide-phosphate guanylyltransferase: cobU.
(5) Adenosyl cobinamide phosphate => Adenosine-GDP-cobinamide. Adenosyl cobinamide phosphate + GTP <=> Adenosine-GDP-cobinamide + Diphosphate (R05222, EC 2.7.7.62). Catalysed by adenosylcobinamide kinase / adenosylcobinamide-phosphate guanylyltransferase: cobU.
(6) New starting compound: Dimethylbenzimidazole => N1-(5-Phospho-alpha-D-ribosyl)-5,6-dimethylbenzimidazole. Nicotinate D-ribonucleotide + Dimethylbenzimidazole <=> Nicotinate + N1-(5-Phospho-alpha-D-ribosyl)-5,6-dimethylbenzimidazole + H+ (R04148, EC 2.4.2.21). Catalysed by nicotinate-nucleotide--dimethylbenzimidazole phosphoribosyltransferase: cobT (M0M44_00460).
(7) N1-(5-Phospho-alpha-D-ribosyl)-5,6-dimethylbenzimidazole => alpha-Ribazole. N1-(5-Phospho-alpha-D-ribosyl)-5,6-dimethylbenzimidazole + H2O <=> alpha-Ribazole + Orthophosphate (R04594, EC 3.1.3.73). Catalysed by alpha-ribazole phosphatase: cobC (M0M44_00470).
(8) Adenosine-GDP-cobinamide + alpha-Ribazole => Cobamide coenzyme. Cobamide coenzyme + GMP <=> Adenosine-GDP-cobinamide + alpha-Ribazole (R05223, EC 2.7.8.26). Catalysed by adenosylcobinamide-GDP ribazoletransferase: M0M44_00465.

Siroheme biosynthesis, glutamyl-tRNA => siroheme (module M00846, partly present):
(1) L-Glutamyl-tRNA(Glu) => (S)-4-Amino-5-oxopentanoate. Reaction R04109 (hemA), as in step 2 of module M00121.
(2) (S)-4-Amino-5-oxopentanoate => 5-Aminolevulinate. Reaction R02272 (hemL), as in step 3 of module M00121.
(3) 5-Aminolevulinate => Porphobilinogen. Reaction R00036 (hemB), as in step 4 of module M00121.
(4) Porphobilinogen => Hydroxymethylbilane. Reaction R00084 (hemC), as in step 5 of module M00121.
(5) Hydroxymethylbilane => Uroporphyrinogen III. Reaction R03165 (M0M44_03115, M0M44_04915), as in step 6 of module M00121.
